# Cardiolipin Biosynthesis CL(10:0/i-12:0/22:0/23:0) (SMP0180323)

Organism: Homo sapiens
Category: Metabolic

## Summary
Cardiolipin (CL) is an important component of the inner mitochondrial membrane where it constitutes about 20% of the total lipid composition. It is essential for the optimal function of numerous enzymes that are involved in mitochondrial energy metabolism (Wikipedia). Cardiolipin biosynthesis occurs mainly in the mitochondria, but there also exists an alternative synthesis route for CDP-diacylglycerol that takes place in the endoplasmic reticulum. This second route may supplement this pathway. All membrane-localized enzymes are coloured dark green in the image. First, dihydroxyacetone phosphate (or glycerone phosphate) from glycolysis is used by the cytosolic enzyme glycerol-3-phosphate dehydrogenase [NAD(+)] to synthesize sn-glycerol 3-phosphate. Second, the mitochondrial outer membrane enzyme glycerol-3-phosphate acyltransferase esterifies an acyl-group to the sn-1 position of sn-glycerol 3-phosphate to form 1-acyl-sn-glycerol 3-phosphate (lysophosphatidic acid or LPA). Third, the enzyme 1-acyl-sn-glycerol-3-phosphate acyltransferase converts LPA into phosphatidic acid (PA or 1,2-diacyl-sn-glycerol 3-phosphate) by esterifying an acyl-group to the sn-2 position of the glycerol backbone. PA is then transferred to the inner mitochondrial membrane to continue cardiolipin synthesis. Fourth, magnesium-dependent phosphatidate cytidylyltransferase catalyzes the conversion of PA into CDP-diacylglycerol. Fifth, CDP-diacylglycerol--glycerol-3-phosphate 3-phosphatidyltransferase synthesizes phosphatidylglycerophosphate (PGP). Sixth, phosphatidylglycerophosphatase and protein-tyrosine phosphatase dephosphorylates PGP to form phosphatidylglycerol (PG). Last, cardiolipin synthase catalyzes the synthesis of cardiolipin by transferring a phosphatidyl group from a second CDP-diacylglycerol to PG. It requires a divalent metal cation cofactor.

## References
PMID 16678169, PMID 21173190, PMID 22409430, PMID 16460752, PMID 24549054, PMID 7772607, PMID 14702039, PMID 17974005